A KEGG organism pathway
Organism: Streptomyces sp. S1D4-11 (Prokaryotes > Bacteria > Actinomycetota > Streptomyces)
Derived from the reference map by orthology, which does not show that the pathway is active here.

[Reaction sequence 1 (genes listed for only part of it)]
Step 1: AMP => IMP. Reaction R00181. No gene is listed for this step.
Step 2: IMP => Inosine. IMP + H2O <=> Inosine + Orthophosphate (R01126, EC 3.1.3.5). Catalysed by 5'-nucleotidase: HEP87_25865; 5'-nucleotidase: HEP87_21580.
Step 3: From the substrate of step 1: AMP => Adenosine. AMP + H2O <=> Adenosine + Orthophosphate (R00183, EC 3.1.3.5). Catalysed by 5'-nucleotidase: HEP87_25865; 5'-nucleotidase: HEP87_21580.
Step 4: Adenosine => Inosine. Adenosine + H2O <=> Inosine + Ammonia (R01560, EC 3.5.4.4). Catalysed by adenosine deaminase: HEP87_06345, HEP87_31410, HEP87_32975, HEP87_52610, add (HEP87_55895); purine-nucleoside/S-methyl-5'-thioadenosine phosphorylase / adenosine deaminase: pgeF (HEP87_16460).
Step 5: Inosine <=> Hypoxanthine. Inosine + Orthophosphate <=> Hypoxanthine + alpha-D-Ribose 1-phosphate (R01863, EC 2.4.2.1). Catalysed by purine-nucleoside phosphorylase: HEP87_33055; purine-nucleoside/S-methyl-5'-thioadenosine phosphorylase / adenosine deaminase: pgeF.
Step 6: Hypoxanthine => Xanthine. Hypoxanthine + NAD+ + H2O <=> Xanthine + NADH + H+ (R01768, EC 1.17.1.4). Catalysed by xanthine dehydrogenase YagR molybdenum-binding subunit: HEP87_54815; xanthine dehydrogenase YagS FAD-binding subunit: HEP87_54805; xanthine dehydrogenase YagT iron-sulfur-binding subunit: HEP87_09715, HEP87_54800.
Step 7: Xanthine => Urate. Xanthine + NAD+ + H2O <=> Urate + NADH + H+ (R02103, EC 1.17.1.4). Catalysed by xanthine dehydrogenase YagR molybdenum-binding subunit: HEP87_54815; xanthine dehydrogenase YagS FAD-binding subunit: HEP87_54805; xanthine dehydrogenase YagT iron-sulfur-binding subunit: HEP87_09715, HEP87_54800.

[Reaction sequence 2]
Step 1: GMP => Guanosine. GMP + H2O <=> Guanosine + Orthophosphate (R01227, EC 3.1.3.5). Catalysed by 5'-nucleotidase: HEP87_25865; 5'-nucleotidase: HEP87_21580.
Step 2: Guanosine <=> Guanine. Guanosine + Orthophosphate <=> Guanine + alpha-D-Ribose 1-phosphate (R02147, EC 2.4.2.1). Catalysed by purine-nucleoside phosphorylase: HEP87_33055; purine-nucleoside/S-methyl-5'-thioadenosine phosphorylase / adenosine deaminase: pgeF.
Step 3: Guanine => Xanthine. Guanine + H2O <=> Xanthine + Ammonia (R01676, EC 3.5.4.3). Catalysed by guanine deaminase: HEP87_21725.
Step 4: Xanthine => Urate. Reaction R02103 (HEP87_54815, HEP87_54805, HEP87_09715, HEP87_54800), as in step 7 of reaction sequence 1.

[Reaction sequence 3 (genes listed for only part of it)]
Step 1: IMP => Xanthosine 5'-phosphate. IMP + NAD+ + H2O <=> Xanthosine 5'-phosphate + NADH + H+ (R01130, EC 1.1.1.205). Catalysed by IMP dehydrogenase: guaB (HEP87_32095), HEP87_32100.
Step 2: Xanthosine 5'-phosphate => GMP. ATP + Xanthosine 5'-phosphate + Ammonia <=> AMP + Diphosphate + GMP (R01230, EC 6.3.5.2). Catalysed by GMP synthase (glutamine-hydrolysing): guaA (HEP87_32185). Alternatively: ATP + Xanthosine 5'-phosphate + L-Glutamine + H2O <=> AMP + Diphosphate + GMP + L-Glutamate (R01231, EC 6.3.5.2). Catalysed by GMP synthase (glutamine-hydrolysing): guaA.
Step 3: GMP <=> GDP. ATP + GMP <=> ADP + GDP (R00332, EC 2.7.4.8). Catalysed by guanylate kinase: HEP87_11285, gmk (HEP87_12455).
Step 4: GDP <=> GTP. Reaction R00330. No gene is listed for this step.

[Reaction sequence 4 (genes listed for only part of it)]
Step 1: ADP => dADP. dADP + Thioredoxin disulfide + H2O <=> Thioredoxin + ADP (R02017, EC 1.17.4.1). Catalysed by ribonucleoside-diphosphate reductase alpha chain: HEP87_34695, HEP87_38090; ribonucleoside-diphosphate reductase beta chain: HEP87_34690.
Step 2: dADP <=> dATP. Reaction R01137. No gene is listed for this step.
Step 3: New starting compound: GDP => dGDP. dGDP + Thioredoxin disulfide + H2O <=> GDP + Thioredoxin (R02019, EC 1.17.4.1). Catalysed by ribonucleoside-diphosphate reductase alpha chain: HEP87_34695, HEP87_38090; ribonucleoside-diphosphate reductase beta chain: HEP87_34690.
Step 4: dGDP <=> dGTP. Reaction R01857. No gene is listed for this step.
Step 5: New starting compound: CDP => dCDP. dCDP + Thioredoxin disulfide + H2O <=> Thioredoxin + CDP (R02024, EC 1.17.4.1). Catalysed by ribonucleoside-diphosphate reductase alpha chain: HEP87_34695, HEP87_38090; ribonucleoside-diphosphate reductase beta chain: HEP87_34690.
Step 6: dCDP <=> dCTP. Reaction R02326. No gene is listed for this step.
Step 7: New starting compound: UDP <=> dUDP. dUDP + Thioredoxin disulfide + H2O <=> Thioredoxin + UDP (R02018, EC 1.17.4.1). Catalysed by ribonucleoside-diphosphate reductase alpha chain: HEP87_34695, HEP87_38090; ribonucleoside-diphosphate reductase beta chain: HEP87_34690.
Step 8: dUDP <=> dUTP. Reaction R02331. No gene is listed for this step.

[Reaction sequence 5 (genes listed for only part of it)]
Step 1: UDP <=> dUDP. Reaction R02018 (HEP87_34695, HEP87_38090, HEP87_34690), as in step 7 of reaction sequence 4.
Step 2: dUDP <=> dUTP. Reaction R02331. No gene is listed for this step.
Step 3: dUTP => dUMP. dUTP + H2O <=> dUMP + Diphosphate (R02100, EC 3.6.1.23). Catalysed by dUTP diphosphatase: dut (HEP87_38400).
Step 4: dUMP => dTMP. 5,10-Methylenetetrahydrofolate + dUMP + NADPH + H+ <=> Tetrahydrofolate + dTMP + NADP+ (R06613, EC 2.1.1.148). Catalysed by thymidylate synthase (FAD): thyX (HEP87_37545).
Step 5: dTMP => dTDP. ATP + dTMP <=> ADP + dTDP (R02094, EC 2.7.4.9). Catalysed by dTMP kinase: tmk (HEP87_29745).
Step 6: dTDP <=> dTTP. Reaction R02093. No gene is listed for this step.

[Reaction sequence 6 (genes listed for only part of it)]
Step 1: IMP => N6-(1,2-Dicarboxyethyl)-AMP. GTP + IMP + L-Aspartate <=> GDP + Orthophosphate + N6-(1,2-Dicarboxyethyl)-AMP (R01135, EC 6.3.4.4). Catalysed by adenylosuccinate synthase: HEP87_29220.
Step 2: N6-(1,2-Dicarboxyethyl)-AMP => AMP. N6-(1,2-Dicarboxyethyl)-AMP <=> Fumarate + AMP (R01083, EC 4.3.2.2). Catalysed by adenylosuccinate lyase: purB (HEP87_10660).
Step 3: AMP <=> ADP. ATP + AMP <=> 2 ADP (R00127, EC 2.7.4.3). Catalysed by adenylate kinase: HEP87_31760.
Step 4: ADP <=> ATP. Reaction R00331. No gene is listed for this step.

[Reaction sequence 7 (genes listed for only part of it)]
Step 1: UMP <=> UDP. ATP + UMP <=> ADP + UDP (R00158, EC 2.7.4.22). Catalysed by uridylate kinase: pyrH (HEP87_36915).
Step 2: UDP <=> UTP. Reaction R00156. No gene is listed for this step.
Step 3: UTP => CTP. ATP + UTP + Ammonia <=> ADP + Orthophosphate + CTP (R00571, EC 6.3.4.2). Catalysed by CTP synthase: HEP87_14445. Alternatively: ATP + UTP + L-Glutamine + H2O <=> ADP + Orthophosphate + CTP + L-Glutamate (R00573, EC 6.3.4.2). Catalysed by CTP synthase: HEP87_14445.
Step 4: CTP <=> CDP. Reaction R00570. No gene is listed for this step.

[Further reactions]
  Adenine <=> AMP. AMP + Diphosphate <=> Adenine + 5-Phospho-alpha-D-ribose 1-diphosphate (R00190, EC 2.4.2.7). Catalysed by adenine phosphoribosyltransferase: HEP87_12645.
  Adenine => Hypoxanthine. Adenine + H2O <=> Hypoxanthine + Ammonia (R01244, EC 3.5.4.2). Catalysed by adenine deaminase: HEP87_19555.
  Hypoxanthine => IMP. IMP + Diphosphate <=> Hypoxanthine + 5-Phospho-alpha-D-ribose 1-diphosphate (R01132, EC 2.4.2.8). Catalysed by hypoxanthine phosphoribosyltransferase: hpt (HEP87_30075).
  dGMP => Deoxyguanosine. dGMP + H2O <=> Deoxyguanosine + Orthophosphate (R01968, EC 3.1.3.5). Catalysed by 5'-nucleotidase: HEP87_25865; 5'-nucleotidase: HEP87_21580.
  Deoxyguanosine <=> Guanine. Deoxyguanosine + Orthophosphate <=> Guanine + 2-Deoxy-D-ribose 1-phosphate (R01969, EC 2.4.2.1). Catalysed by purine-nucleoside phosphorylase: HEP87_33055.
  Guanine => GMP. GMP + Diphosphate <=> Guanine + 5-Phospho-alpha-D-ribose 1-diphosphate (R01229, EC 2.4.2.8). Catalysed by hypoxanthine phosphoribosyltransferase: hpt.
  dGMP <=> dGDP. ATP + dGMP <=> ADP + dGDP (R02090, EC 2.7.4.8). Catalysed by guanylate kinase: HEP87_11285, gmk.
  Cytosine => Uracil. Cytosine + H2O <=> Uracil + Ammonia (R00974, EC 3.5.4.1). Catalysed by cytosine/creatinine deaminase: HEP87_30805.
  Uracil => UMP. UMP + Diphosphate <=> Uracil + 5-Phospho-alpha-D-ribose 1-diphosphate (R00966, EC 2.4.2.9). Catalysed by uracil phosphoribosyltransferase: upp (HEP87_26510); pyrimidine operon attenuation protein / uracil phosphoribosyltransferase: pyrR (HEP87_12500).
  UMP => Uridine. UMP + H2O <=> Uridine + Orthophosphate (R00963, EC 3.1.3.5). Catalysed by 5'-nucleotidase: HEP87_25865; 5'-nucleotidase: HEP87_21580.
  Uridine => Uracil. Uridine + H2O <=> Uracil + D-Ribose (R01080, EC 3.2.2.3). Catalysed by inosine/uridine nucleosidase: HEP87_20575.
  CMP => Cytidine. CMP + H2O <=> Cytidine + Orthophosphate (R00511, EC 3.1.3.5). Catalysed by 5'-nucleotidase: HEP87_25865; 5'-nucleotidase: HEP87_21580.
  dUMP => dUDP. ATP + dUMP <=> ADP + dUDP (R02098, EC 2.7.4.9). Catalysed by dTMP kinase: tmk.
  dUMP => Deoxyuridine. dUMP + H2O <=> Deoxyuridine + Orthophosphate (R02102, EC 3.1.3.5). Catalysed by 5'-nucleotidase: HEP87_25865; 5'-nucleotidase: HEP87_21580.
  Deoxyuridine => dUMP. ATP + Deoxyuridine <=> ADP + dUMP (R02099, EC 2.7.1.21). Catalysed by thymidine kinase: HEP87_38320.
  dCMP => Deoxycytidine. dCMP + H2O <=> Deoxycytidine + Orthophosphate (R01664, EC 3.1.3.5). Catalysed by 5'-nucleotidase: HEP87_25865; 5'-nucleotidase: HEP87_21580.
  dCTP => dUTP. dCTP + H2O <=> dUTP + Ammonia (R02325, EC 3.5.4.13). Catalysed by dCTP deaminase: dcd (HEP87_28835).
  dTMP => Thymidine. dTMP + H2O <=> Thymidine + Orthophosphate (R01569, EC 3.1.3.5). Catalysed by 5'-nucleotidase: HEP87_25865; 5'-nucleotidase: HEP87_21580.
  Thymidine => dTMP. ATP + Thymidine <=> ADP + dTMP (R01567, EC 2.7.1.21). Catalysed by thymidine kinase: HEP87_38320.
  Thymidine <=> Thymine. Thymidine + Orthophosphate <=> Thymine + 2-Deoxy-D-ribose 1-phosphate (R01570, EC 2.4.2.4). Catalysed by thymidine phosphorylase: HEP87_32930.
  dTTP => dTMP. dTTP + H2O <=> dTMP + Diphosphate (R11323, EC 3.6.1.-). Catalysed by nucleoside triphosphate pyrophosphatase: HEP87_33090.
  Inosine => Hypoxanthine. Inosine + H2O <=> Hypoxanthine + D-Ribose (R01770, EC 3.2.2.2). Catalysed by inosine/uridine nucleosidase: HEP87_20575.
  Adenosine <=> AMP. ATP + Adenosine <=> ADP + AMP (R00185, EC 2.7.1.20). Catalysed by adenosine kinase: HEP87_16850.
  Adenosine <=> Adenine. Adenosine + Orthophosphate <=> Adenine + alpha-D-Ribose 1-phosphate (R01561, EC 2.4.2.1). Catalysed by purine-nucleoside phosphorylase: HEP87_33055; purine-nucleoside/S-methyl-5'-thioadenosine phosphorylase / adenosine deaminase: pgeF.
  Xanthine => Xanthosine 5'-phosphate. Xanthosine 5'-phosphate + Diphosphate <=> Xanthine + 5-Phospho-alpha-D-ribose 1-diphosphate (R02142, EC 2.4.2.8). Catalysed by hypoxanthine phosphoribosyltransferase: hpt.
  Xanthosine 5'-phosphate => Xanthosine. Xanthosine 5'-phosphate + H2O <=> Xanthosine + Orthophosphate (R02719, EC 3.1.3.5). Catalysed by 5'-nucleotidase: HEP87_25865; 5'-nucleotidase: HEP87_21580.
  Xanthosine <=> Xanthine. Xanthosine + Orthophosphate <=> Xanthine + alpha-D-Ribose 1-phosphate (R02297, EC 2.4.2.1). Catalysed by purine-nucleoside phosphorylase: HEP87_33055.
  ATP => ADP. ATP + H2O <=> ADP + Orthophosphate (R00086, EC 3.6.1.15). Catalysed by nucleoside-triphosphatase: HEP87_09945.
  UTP => UMP. UTP + H2O <=> UMP + Diphosphate (R00662, EC 3.6.1.-). Catalysed by nucleoside triphosphate pyrophosphatase: HEP87_33090.
  CTP => CMP. CTP + H2O <=> CMP + Diphosphate (R00515, EC 3.6.1.-). Catalysed by nucleoside triphosphate pyrophosphatase: HEP87_33090.
  XTP => Xanthosine 5'-phosphate. XTP + H2O <=> Xanthosine 5'-phosphate + Diphosphate (R02720, EC 3.6.1.66). Catalysed by XTP/dITP diphosphohydrolase: rdgB (HEP87_21855).
  dITP => 2'-Deoxyinosine 5'-phosphate. dITP + H2O <=> 2'-Deoxyinosine 5'-phosphate + Diphosphate (R03531, EC 3.6.1.66). Catalysed by XTP/dITP diphosphohydrolase: rdgB.
  2'-Deoxyinosine 5'-phosphate => Deoxyinosine. 2'-Deoxyinosine 5'-phosphate + H2O <=> Deoxyinosine + Orthophosphate (R12958, EC 3.1.3.5). Catalysed by 5'-nucleotidase: HEP87_25865; 5'-nucleotidase: HEP87_21580.
  Deoxyinosine <=> Hypoxanthine. Deoxyinosine + Orthophosphate <=> Hypoxanthine + 2-Deoxy-D-ribose 1-phosphate (R02748, EC 2.4.2.1). Catalysed by purine-nucleoside phosphorylase: HEP87_33055.
  dAMP <=> dADP. ATP + dAMP <=> ADP + dADP (R01547, EC 2.7.4.3). Catalysed by adenylate kinase: HEP87_31760.
  dAMP => Deoxyadenosine. dAMP + H2O <=> Deoxyadenosine + Orthophosphate (R02088, EC 3.1.3.5). Catalysed by 5'-nucleotidase: HEP87_25865; 5'-nucleotidase: HEP87_21580.
  Deoxyadenosine => Deoxyinosine. Deoxyadenosine + H2O <=> Deoxyinosine + Ammonia (R02556, EC 3.5.4.4). Catalysed by adenosine deaminase: HEP87_06345, HEP87_31410, HEP87_32975, HEP87_52610, add.
  Deoxyadenosine <=> Adenine. Deoxyadenosine + Orthophosphate <=> Adenine + 2-Deoxy-D-ribose 1-phosphate (R02557, EC 2.4.2.1). Catalysed by purine-nucleoside phosphorylase: HEP87_33055.

The pathway described above: Nucleotide metabolism - Streptomyces sp. S1D4-11
KEGG pathway stsd01232
Class: Pathway map

[Modules complete in this genome]
  Guanine ribonucleotide degradation, GMP => Urate (M00959)
  Adenine ribonucleotide degradation, AMP => Urate (M00958)
